A KEGG organism pathway
Organism: Methylocaldum marinum (Prokaryotes > Bacteria > other Gammaproteobacteria > Methylocaldum)
The steps and any description are KEGG's general ones. This genome's genes are matched to them by orthology.

Reaction sequence 1 (genes listed for only part of it)
Step 1: alpha-D-Glucose => alpha-D-Glucose 6-phosphate. ATP + alpha-D-Glucose <=> ADP + alpha-D-Glucose 6-phosphate (R01786, EC 2.7.1.2). Catalysed by glucokinase: sS8_2672.
Step 2: alpha-D-Glucose 6-phosphate <=> D-Fructose 6-phosphate (R13199, EC 5.3.1.9). Catalysed by glucose-6-phosphate isomerase: sS8_4014.
Step 3: D-Fructose 6-phosphate => D-Fructose 1,6-bisphosphate. ATP + D-Fructose 6-phosphate <=> ADP + D-Fructose 1,6-bisphosphate (R00756, EC 2.7.1.11). Catalysed by 6-phosphofructokinase 2: sS8_0738; ATP-dependent phosphofructokinase / diphosphate-dependent phosphofructokinase: sS8_4383.
Step 4: D-Fructose 1,6-bisphosphate <=> Glycerone phosphate + D-Glyceraldehyde 3-phosphate (R01068, EC 4.1.2.13). Catalysed by fructose-bisphosphate aldolase, class I: sS8_3848.
Step 5: Glycerone phosphate <=> D-Glyceraldehyde 3-phosphate. D-Glyceraldehyde 3-phosphate <=> Glycerone phosphate (R01015, EC 5.3.1.1). Catalysed by triosephosphate isomerase (TIM): sS8_1782.
Step 6: D-Glyceraldehyde 3-phosphate <=> 3-Phospho-D-glyceroyl phosphate. Reaction R01061 or R01063. No gene is listed for this step.
Step 7: 3-Phospho-D-glyceroyl phosphate <=> 3-Phospho-D-glycerate. ATP + 3-Phospho-D-glycerate <=> ADP + 3-Phospho-D-glyceroyl phosphate (R01512, EC 2.7.2.3). Catalysed by phosphoglycerate kinase: sS8_4943.
Step 8: 3-Phospho-D-glycerate <=> 2-Phospho-D-glycerate. 2-Phospho-D-glycerate <=> 3-Phospho-D-glycerate (R01518, EC 5.4.2.11, 5.4.2.12). Catalysed by 2,3-bisphosphoglycerate-dependent phosphoglycerate mutase: sS8_1212; 2,3-bisphosphoglycerate-independent phosphoglycerate mutase: sS8_4665; 2,3-bisphosphoglycerate-independent phosphoglycerate mutase: sS8_0739.
Step 9: 2-Phospho-D-glycerate <=> Phosphoenolpyruvate. 2-Phospho-D-glycerate <=> Phosphoenolpyruvate + H2O (R00658, EC 4.2.1.11). Catalysed by enolase 1/2/3: sS8_1801.
Step 10: Phosphoenolpyruvate => Pyruvate. ATP + Pyruvate <=> ADP + Phosphoenolpyruvate (R00200, EC 2.7.1.40). Catalysed by pyruvate kinase: sS8_4562.

Reaction sequence 2
Step 1: Acetyl-CoA + Oxaloacetate <=> Citrate. Citrate + CoA <=> Acetyl-CoA + H2O + Oxaloacetate (R00351, EC 2.3.3.1). Catalysed by citrate synthase: sS8_1041.
Step 2: Citrate => Isocitrate. Citrate <=> cis-Aconitate + H2O (R01325, EC 4.2.1.3). Catalysed by aconitate hydratase 2 / 2-methylisocitrate dehydratase: sS8_1027; aconitate hydratase A / 2-methylisocitrate dehydratase: sS8_5552. Then: Isocitrate <=> cis-Aconitate + H2O (R01900, EC 4.2.1.3). Catalysed by aconitate hydratase 2 / 2-methylisocitrate dehydratase: sS8_1027; aconitate hydratase A / 2-methylisocitrate dehydratase: sS8_5552. Alternatively: Citrate <=> Isocitrate (R01324, EC 4.2.1.3). Catalysed by aconitate hydratase 2 / 2-methylisocitrate dehydratase: sS8_1027; aconitate hydratase A / 2-methylisocitrate dehydratase: sS8_5552.
Step 3: Isocitrate => 2-Oxoglutarate. Isocitrate + NADP+ <=> Oxalosuccinate + NADPH + H+ (R01899, EC 1.1.1.42). Catalysed by isocitrate dehydrogenase: sS8_2211. Then: Oxalosuccinate <=> 2-Oxoglutarate + CO2 (R00268, EC 1.1.1.42). Catalysed by isocitrate dehydrogenase: sS8_2211. Alternatively: Isocitrate + NADP+ <=> 2-Oxoglutarate + CO2 + NADPH + H+ (R00267, EC 1.1.1.42). Catalysed by isocitrate dehydrogenase: sS8_2211. Alternatively: Isocitrate + NAD+ <=> 2-Oxoglutarate + CO2 + NADH + H+ (R00709, EC 1.1.1.41). Catalysed by isocitrate dehydrogenase (NAD+): sS8_3445.
Step 4: 2-Oxoglutarate + Enzyme N6-(lipoyl)lysine => [Dihydrolipoyllysine-residue succinyltransferase] S-succinyldihydrolipoyllysine. 2-Oxoglutarate + Thiamin diphosphate <=> 3-Carboxy-1-hydroxypropyl-ThPP + CO2 (R00621, EC 1.2.4.2). Catalysed by 2-oxoglutarate dehydrogenase E1 component: sS8_2619. Then: 3-Carboxy-1-hydroxypropyl-ThPP + Enzyme N6-(lipoyl)lysine <=> [Dihydrolipoyllysine-residue succinyltransferase] S-succinyldihydrolipoyllysine + Thiamin diphosphate (R03316, EC 1.2.4.2). Catalysed by 2-oxoglutarate dehydrogenase E1 component: sS8_2619. Alternatively: 2-Oxoglutarate + Enzyme N6-(lipoyl)lysine <=> [Dihydrolipoyllysine-residue succinyltransferase] S-succinyldihydrolipoyllysine + CO2 (R01700, EC 1.2.4.2). Catalysed by 2-oxoglutarate dehydrogenase E1 component: sS8_2619.
Step 5: [Dihydrolipoyllysine-residue succinyltransferase] S-succinyldihydrolipoyllysine => Succinyl-CoA + Enzyme N6-(dihydrolipoyl)lysine. Succinyl-CoA + Enzyme N6-(dihydrolipoyl)lysine <=> CoA + [Dihydrolipoyllysine-residue succinyltransferase] S-succinyldihydrolipoyllysine (R02570, EC 2.3.1.61). Catalysed by 2-oxoglutarate dehydrogenase E2 component (dihydrolipoamide succinyltransferase): sS8_2620.
Step 6: Enzyme N6-(dihydrolipoyl)lysine => Enzyme N6-(lipoyl)lysine. Enzyme N6-(dihydrolipoyl)lysine + NAD+ <=> Enzyme N6-(lipoyl)lysine + NADH + H+ (R07618, EC 1.8.1.4). Catalysed by dihydrolipoyl dehydrogenase: sS8_5310.
Step 7: Succinyl-CoA <=> Succinate. ATP + Succinate + CoA <=> ADP + Orthophosphate + Succinyl-CoA (R00405, EC 6.2.1.5). Catalysed by succinyl-CoA synthetase alpha subunit: sS8_3249; succinyl-CoA synthetase beta subunit: sS8_3250.
Step 8: Succinate <=> Fumarate. Quinone + Succinate <=> Hydroquinone + Fumarate (R02164, EC 1.3.5.1). Catalysed by succinate dehydrogenase flavoprotein subunit: sS8_4833; succinate dehydrogenase iron-sulfur subunit: sS8_4834; succinate dehydrogenase cytochrome b subunit: sS8_4831; succinate dehydrogenase membrane anchor subunit: sS8_4832.
Step 9: Fumarate <=> (S)-Malate. (S)-Malate <=> Fumarate + H2O (R01082, EC 4.2.1.2). Catalysed by fumarate hydratase, class II: sS8_0399.
Step 10: (S)-Malate <=> Oxaloacetate. (S)-Malate + NAD+ <=> Oxaloacetate + NADH + H+ (R00342, EC 1.1.1.37). Catalysed by malate dehydrogenase: sS8_4318.

Reaction sequence 3
Step 1: beta-D-Glucose 6-phosphate => D-Glucono-1,5-lactone 6-phosphate. beta-D-Glucose 6-phosphate + NADP+ <=> D-Glucono-1,5-lactone 6-phosphate + NADPH + H+ (R02736, EC 1.1.1.363, 1.1.1.49). Catalysed by glucose-6-phosphate 1-dehydrogenase: sS8_4181. Alternatively: beta-D-Glucose 6-phosphate + NAD+ <=> D-Glucono-1,5-lactone 6-phosphate + NADH + H+ (R10907, EC 1.1.1.363). Catalysed by glucose-6-phosphate 1-dehydrogenase: sS8_4181.
Step 2: D-Glucono-1,5-lactone 6-phosphate => 6-Phospho-D-gluconate. D-Glucono-1,5-lactone 6-phosphate + H2O <=> 6-Phospho-D-gluconate (R02035, EC 3.1.1.31). Catalysed by 6-phosphogluconolactonase: sS8_4182; 6-phosphogluconolactonase: sS8_4143.
Step 3: 6-Phospho-D-gluconate => D-Ribulose 5-phosphate. 6-Phospho-D-gluconate + NADP+ <=> D-Ribulose 5-phosphate + CO2 + NADPH + H+ (R01528, EC 1.1.1.44). Catalysed by 6-phosphogluconate dehydrogenase: sS8_1125. Alternatively: 6-Phospho-D-gluconate + NAD+ <=> D-Ribulose 5-phosphate + CO2 + NADH + H+ (R10221, EC 1.1.1.343). Catalysed by 6-phosphogluconate dehydrogenase: sS8_1125.

Reaction sequence 4
Step 1: D-Ribulose 5-phosphate + Formaldehyde <=> D-arabino-Hex-3-ulose 6-phosphate (R05338, EC 4.1.2.43). Catalysed by 3-hexulose-6-phosphate synthase: sS8_1135; 3-hexulose-6-phosphate synthase / 6-phospho-3-hexuloisomerase: sS8_1148.
Step 2: D-arabino-Hex-3-ulose 6-phosphate <=> D-Fructose 6-phosphate (R05339, EC 5.3.1.27). Catalysed by 6-phospho-3-hexuloisomerase: sS8_1134; 3-hexulose-6-phosphate synthase / 6-phospho-3-hexuloisomerase: sS8_1148.
Step 3: D-Fructose 6-phosphate => D-Fructose 1,6-bisphosphate. Reaction R00756 (sS8_0738, sS8_4383), as in step 3 of reaction sequence 1.
Step 4: D-Fructose 1,6-bisphosphate <=> D-Glyceraldehyde 3-phosphate. Reaction R01068 (sS8_3848), as in step 4 of reaction sequence 1.

Reaction sequence 5 (genes listed for only part of it)
Step 1: D-Fructose 6-phosphate + D-Glyceraldehyde 3-phosphate <=> D-Erythrose 4-phosphate + D-Xylulose 5-phosphate (R01067, EC 2.2.1.1). Catalysed by transketolase: sS8_1131.
Step 2: D-Erythrose 4-phosphate + D-Fructose 6-phosphate <=> Sedoheptulose 7-phosphate + D-Glyceraldehyde 3-phosphate. Reaction R08575. No gene is listed for this step.
Step 3: Sedoheptulose 7-phosphate + D-Glyceraldehyde 3-phosphate <=> D-Ribose 5-phosphate + D-Xylulose 5-phosphate (R01641, EC 2.2.1.1). Catalysed by transketolase: sS8_1131.
Step 4: D-Xylulose 5-phosphate <=> D-Ribulose 5-phosphate. D-Ribulose 5-phosphate <=> D-Xylulose 5-phosphate (R01529, EC 5.1.3.1). Catalysed by ribulose-phosphate 3-epimerase: sS8_2460.
Step 5: D-Ribulose 5-phosphate <=> D-Ribose 5-phosphate. D-Ribose 5-phosphate <=> D-Ribulose 5-phosphate (R01056, EC 5.3.1.6). Catalysed by ribose 5-phosphate isomerase A: sS8_3335; ribose 5-phosphate isomerase B: sS8_4178.

Reaction sequence 6
Step 1: beta-D-Glucose 6-phosphate => D-Glucono-1,5-lactone 6-phosphate. Reaction R02736 (sS8_4181), as in step 1 of reaction sequence 3.
Step 2: D-Glucono-1,5-lactone 6-phosphate => 6-Phospho-D-gluconate. Reaction R02035 (sS8_4182, sS8_4143), as in step 2 of reaction sequence 3.
Step 3: 6-Phospho-D-gluconate => 2-Dehydro-3-deoxy-6-phospho-D-gluconate. 6-Phospho-D-gluconate <=> 2-Dehydro-3-deoxy-6-phospho-D-gluconate + H2O (R02036, EC 4.2.1.12). Catalysed by phosphogluconate dehydratase: sS8_4180.
Step 4: 2-Dehydro-3-deoxy-6-phospho-D-gluconate <=> D-Glyceraldehyde 3-phosphate + Pyruvate (R05605, EC 4.1.2.14). Catalysed by 2-dehydro-3-deoxyphosphogluconate aldolase / (4S)-4-hydroxy-2-oxoglutarate aldolase: sS8_4179.

Reaction sequence 7
Step 1: Glycine + Lipoylprotein <=> [Protein]-S8-aminomethyldihydrolipoyllysine + CO2 (R03425, EC 1.4.4.2). Catalysed by glycine cleavage system P protein (glycine dehydrogenase) subunit 1: sS8_3544; glycine cleavage system P protein (glycine dehydrogenase) subunit 2: sS8_3543.
Step 2: [Protein]-S8-aminomethyldihydrolipoyllysine + Tetrahydrofolate <=> Dihydrolipoylprotein + 5,10-Methylenetetrahydrofolate + Ammonia (R04125, EC 2.1.2.10). Catalysed by glycine cleavage system T protein (aminomethyltransferase): sS8_4385.
Step 3: Dihydrolipoylprotein => Lipoylprotein. Dihydrolipoylprotein + NAD+ <=> Lipoylprotein + NADH + H+ (R03815, EC 1.8.1.4). Catalysed by dihydrolipoyl dehydrogenase: sS8_5310.
Step 4: From the substrate of step 2: Glycine + Tetrahydrofolate => Ammonia + 5,10-Methylenetetrahydrofolate. Glycine + Tetrahydrofolate + NAD+ <=> 5,10-Methylenetetrahydrofolate + Ammonia + CO2 + NADH + H+ (R01221, EC 1.4.1.27). Catalysed by glycine cleavage system P protein (glycine dehydrogenase) subunit 1: sS8_3544; glycine cleavage system P protein (glycine dehydrogenase) subunit 2: sS8_3543; dihydrolipoyl dehydrogenase: sS8_5310; glycine cleavage system T protein (aminomethyltransferase): sS8_4385; glycine cleavage system H protein: sS8_3545.

Reaction sequence 8
Step 1: Pyruvate + Thiamin diphosphate => 2-(alpha-Hydroxyethyl)thiamine diphosphate. Pyruvate + Thiamin diphosphate <=> 2-(alpha-Hydroxyethyl)thiamine diphosphate + CO2 (R00014, EC 1.2.4.1). Catalysed by pyruvate dehydrogenase E1 component: sS8_5308.
Step 2: 2-(alpha-Hydroxyethyl)thiamine diphosphate + Enzyme N6-(lipoyl)lysine <=> [Dihydrolipoyllysine-residue acetyltransferase] S-acetyldihydrolipoyllysine + Thiamin diphosphate (R03270, EC 1.2.4.1). Catalysed by pyruvate dehydrogenase E1 component: sS8_5308.
Step 3: [Dihydrolipoyllysine-residue acetyltransferase] S-acetyldihydrolipoyllysine => Acetyl-CoA + Enzyme N6-(dihydrolipoyl)lysine. Acetyl-CoA + Enzyme N6-(dihydrolipoyl)lysine <=> CoA + [Dihydrolipoyllysine-residue acetyltransferase] S-acetyldihydrolipoyllysine (R02569, EC 2.3.1.12). Catalysed by pyruvate dehydrogenase E2 component (dihydrolipoyllysine-residue acetyltransferase): sS8_5309.
- Alternative to steps 1-3: Pyruvate => Acetyl-CoA. Pyruvate + CoA + NAD+ <=> Acetyl-CoA + CO2 + NADH + H+ (R00209, EC 1.2.1.104). Catalysed by pyruvate dehydrogenase E1 component: sS8_5308; dihydrolipoyl dehydrogenase: sS8_5310; pyruvate dehydrogenase E2 component (dihydrolipoyllysine-residue acetyltransferase): sS8_5309. Alternatively: 2 Reduced ferredoxin + Acetyl-CoA + CO2 + 2 H+ <=> 2 Oxidized ferredoxin + Pyruvate + CoA (R01196, EC 1.2.7.1). Catalysed by pyruvate-ferredoxin/flavodoxin oxidoreductase: sS8_1222. Alternatively: Pyruvate + CoA + Oxidized flavodoxin <=> Acetyl-CoA + CO2 + Reduced flavodoxin (R10866, EC 1.2.8.1). Catalysed by pyruvate-ferredoxin/flavodoxin oxidoreductase: sS8_1222.
Step 4: Enzyme N6-(dihydrolipoyl)lysine => Enzyme N6-(lipoyl)lysine. Reaction R07618 (sS8_5310), as in step 6 of reaction sequence 2.

Reaction sequence 9
Step 1: L-Serine => O-Acetyl-L-serine. L-Serine + Acetyl-CoA <=> O-Acetyl-L-serine + CoA (R00586, EC 2.3.1.30). Catalysed by serine O-acetyltransferase: sS8_0253, sS8_3654, sS8_5170, sS8_5411.
Step 2: O-Acetyl-L-serine + Hydrogen sulfide => L-Cysteine. O-Acetyl-L-serine + Hydrogen sulfide <=> L-Cysteine + Acetate (R00897, EC 2.5.1.47). Catalysed by cysteine synthase: sS8_5171.

Reaction sequence 10
Step 1: Methane => Methanol. Methane + Oxygen + NADH + H+ <=> Methanol + NAD+ + H2O (R01142, EC 1.14.13.25). Catalysed by methane monooxygenase component A alpha chain: sS8_0770; methane monooxygenase component A beta chain: sS8_0769; methane monooxygenase component A gamma chain: sS8_0767; methane monooxygenase regulatory protein B: sS8_0768; methane monooxygenase component C: sS8_0764; methane monooxygenase component D: sS8_0765.
Step 2: Methanol => Formaldehyde. Methanol + 2 Ferricytochrome cL <=> Formaldehyde + 2 Ferrocytochrome cL + 2 H+ (R01146, EC 1.1.2.7). Catalysed by methanol dehydrogenase (cytochrome c) subunit 1: sS8_1436; methanol dehydrogenase (cytochrome c) subunit 2: sS8_1433.

Reaction sequence 11 (genes listed for only part of it)
Step 1: CO2 + D-Ribulose 1,5-bisphosphate => 3-Phospho-D-glycerate. D-Ribulose 1,5-bisphosphate + CO2 + H2O <=> 2 3-Phospho-D-glycerate (R00024, EC 4.1.1.39). Catalysed by ribulose-bisphosphate carboxylase large chain: sS8_2433; ribulose-bisphosphate carboxylase small chain: sS8_2432.
Step 2: 3-Phospho-D-glycerate <=> 3-Phospho-D-glyceroyl phosphate. Reaction R01512 (sS8_4943), as in step 7 of reaction sequence 1.
Step 3: 3-Phospho-D-glyceroyl phosphate <=> D-Glyceraldehyde 3-phosphate. Reaction R01061 or R01063. No gene is listed for this step.
Step 4: D-Glyceraldehyde 3-phosphate <=> Glycerone phosphate. Reaction R01015 (sS8_1782), as in step 5 of reaction sequence 1.
Step 5: D-Glyceraldehyde 3-phosphate + Glycerone phosphate <=> D-Fructose 1,6-bisphosphate. Reaction R01068 (sS8_3848), as in step 4 of reaction sequence 1.
Step 6: D-Fructose 1,6-bisphosphate => D-Fructose 6-phosphate. D-Fructose 1,6-bisphosphate + H2O <=> D-Fructose 6-phosphate + Orthophosphate (R00762, EC 3.1.3.11). Catalysed by fructose-1,6-bisphosphatase I: sS8_4563.
Step 7: D-Fructose 6-phosphate + D-Glyceraldehyde 3-phosphate <=> D-Erythrose 4-phosphate + D-Xylulose 5-phosphate. Reaction R01067 (sS8_1131), as in step 1 of reaction sequence 5.
Step 8: D-Erythrose 4-phosphate + Glycerone phosphate => Sedoheptulose 1,7-bisphosphate. Sedoheptulose 1,7-bisphosphate <=> Glycerone phosphate + D-Erythrose 4-phosphate (R01829, EC 4.1.2.13). Catalysed by fructose-bisphosphate aldolase, class I: sS8_3848.
Step 9: From the product of step 7: D-Erythrose 4-phosphate + D-Fructose 6-phosphate <=> Sedoheptulose 7-phosphate + D-Glyceraldehyde 3-phosphate. Reaction R08575. No gene is listed for this step.
Step 10: From the product of step 8: Sedoheptulose 1,7-bisphosphate => Sedoheptulose 7-phosphate. Reaction R01845. No gene is listed for this step.
Step 11: Sedoheptulose 7-phosphate + D-Glyceraldehyde 3-phosphate <=> D-Ribose 5-phosphate + D-Xylulose 5-phosphate. Reaction R01641 (sS8_1131), as in step 3 of reaction sequence 5.
Step 12: D-Ribose 5-phosphate <=> D-Ribulose 5-phosphate. Reaction R01056 (sS8_3335, sS8_4178), as in step 5 of reaction sequence 5.
Step 13: From the product of step 11: D-Xylulose 5-phosphate <=> D-Ribulose 5-phosphate. Reaction R01529 (sS8_2460), as in step 4 of reaction sequence 5.
Step 14: D-Ribulose 5-phosphate => D-Ribulose 1,5-bisphosphate. Reaction R01523. No gene is listed for this step.

Reaction sequence 12 (genes listed for only part of it)
Step 1: 3-Phospho-D-glycerate => 3-Phosphonooxypyruvate. 3-Phospho-D-glycerate + NAD+ <=> 3-Phosphonooxypyruvate + NADH + H+ (R01513, EC 1.1.1.95). Catalysed by D-3-phosphoglycerate dehydrogenase / 2-oxoglutarate reductase: sS8_2758.
Step 2: 3-Phosphonooxypyruvate => O-Phospho-L-serine. O-Phospho-L-serine + 2-Oxoglutarate <=> 3-Phosphonooxypyruvate + L-Glutamate (R04173, EC 2.6.1.52). Catalysed by phosphoserine aminotransferase: sS8_2759.
Step 3: O-Phospho-L-serine => L-Serine. Reaction R00582. No gene is listed for this step.

Further reactions
- Acetyl-CoA => Malonyl-CoA. ATP + Acetyl-CoA + HCO3- <=> ADP + Orthophosphate + Malonyl-CoA (R00742, EC 6.4.1.2). Catalysed by acetyl-CoA carboxylase, biotin carboxylase subunit: sS8_2437; acetyl-CoA carboxylase carboxyl transferase subunit alpha: sS8_1795; acetyl-CoA carboxylase carboxyl transferase subunit beta: sS8_1035; acetyl-CoA carboxylase biotin carboxyl carrier protein: sS8_2438.
- L-Malyl-CoA <=> Acetyl-CoA + Glyoxylate (R00473, EC 4.1.3.24). Catalysed by malyl-CoA/(S)-citramalyl-CoA lyase: sS8_2223.
- Propanoyl-CoA <=> L-erythro-3-Methylmalyl-CoA. Propanoyl-CoA + Glyoxylate <=> L-erythro-3-Methylmalyl-CoA (R00934, EC 4.1.3.24). Catalysed by malyl-CoA/(S)-citramalyl-CoA lyase: sS8_2223.
- (3S)-Citramalyl-CoA <=> Acetyl-CoA + Pyruvate (R00237, EC 4.1.3.25). Catalysed by malyl-CoA/(S)-citramalyl-CoA lyase: sS8_2223.
- (S)-3-Hydroxybutanoyl-CoA <=> Acetoacetyl-CoA. (S)-3-Hydroxybutanoyl-CoA + NAD+ <=> Acetoacetyl-CoA + NADH + H+ (R01975, EC 1.1.1.35). Catalysed by 3-hydroxyacyl-CoA dehydrogenase: sS8_4054.
- Acetoacetyl-CoA <=> Acetyl-CoA. 2 Acetyl-CoA <=> CoA + Acetoacetyl-CoA (R00238, EC 2.3.1.9). Catalysed by acetyl-CoA C-acetyltransferase: sS8_1417.
- Pyruvate => Phosphoenolpyruvate. ATP + Pyruvate + H2O <=> AMP + Phosphoenolpyruvate + Orthophosphate (R00199, EC 2.7.9.2). Catalysed by pyruvate, water dikinase: sS8_0733.
- Acetoacetyl-CoA <=> (R)-3-Hydroxybutanoyl-CoA. (R)-3-Hydroxybutanoyl-CoA + NADP+ <=> Acetoacetyl-CoA + NADPH + H+ (R01977, EC 1.1.1.36). Catalysed by acetoacetyl-CoA reductase: sS8_1418.
- D-Ribulose 1,5-bisphosphate => 2-Phosphoglycolate + 3-Phospho-D-glycerate. D-Ribulose 1,5-bisphosphate + Oxygen <=> 3-Phospho-D-glycerate + 2-Phosphoglycolate (R03140, EC 4.1.1.39). Catalysed by ribulose-bisphosphate carboxylase large chain: sS8_2433; ribulose-bisphosphate carboxylase small chain: sS8_2432.
- Hydrogen peroxide => Oxygen. 2 Hydrogen peroxide <=> Oxygen + 2 H2O (R00009, EC 1.11.1.6). Catalysed by catalase: sS8_5367.
- Glycine => L-Serine. 5,10-Methylenetetrahydrofolate + Glycine + H2O <=> Tetrahydrofolate + L-Serine (R00945, EC 2.1.2.1). Catalysed by glycine hydroxymethyltransferase: sS8_0137.
- D-Glycerate => 3-Phospho-D-glycerate. ATP + D-Glycerate <=> ADP + 3-Phospho-D-glycerate (R01514, EC 2.7.1.31). Catalysed by D-glycerate 3-kinase: sS8_1476.
- (S)-Malate => L-Malyl-CoA. ATP + (S)-Malate + CoA <=> ADP + Orthophosphate + L-Malyl-CoA (R01256, EC 6.2.1.9). Catalysed by malate-CoA ligase subunit beta: sS8_2224.
- CO2 <=> Formylmethanofuran. Formylmethanofuran + 2 Oxidized ferredoxin + H2O <=> Methanofuran + 2 Reduced ferredoxin + CO2 + 2 H+ (R03015, EC 1.2.7.12). Catalysed by formylmethanofuran dehydrogenase subunit A: sS8_3399; formylmethanofuran dehydrogenase subunit B: sS8_3398; formylmethanofuran dehydrogenase subunit C: sS8_3402.
- Formylmethanofuran => 5-Formyl-5,6,7,8-tetrahydromethanopterin. Formylmethanofuran + 5,6,7,8-Tetrahydromethanopterin <=> Methanofuran + 5-Formyl-5,6,7,8-tetrahydromethanopterin (R03390, EC 2.3.1.101). Catalysed by formylmethanofuran--tetrahydromethanopterin N-formyltransferase: sS8_3401.
- 5-Formyl-5,6,7,8-tetrahydromethanopterin <=> 5,10-Methenyltetrahydromethanopterin. 5,10-Methenyltetrahydromethanopterin + H2O <=> 5-Formyl-5,6,7,8-tetrahydromethanopterin + H+ (R03464, EC 3.5.4.27). Catalysed by methenyltetrahydromethanopterin cyclohydrolase: sS8_3394.
- Acetate <=> Acetyl phosphate. ATP + Acetate <=> ADP + Acetyl phosphate (R00315, EC 2.7.2.1). Catalysed by acetate kinase: sS8_2955.
- Acetate => Acetyl-CoA. ATP + Acetate + CoA <=> AMP + Diphosphate + Acetyl-CoA (R00235, EC 6.2.1.1). Catalysed by acetyl-CoA synthetase: sS8_0623.
- Formate + Tetrahydrofolate => 10-Formyltetrahydrofolate. Tetrahydrofolate + Formate + ATP <=> ADP + Orthophosphate + 10-Formyltetrahydrofolate (R00943, EC 6.3.4.3). Catalysed by formate--tetrahydrofolate ligase: sS8_5638.
- 10-Formyltetrahydrofolate => 5,10-Methenyltetrahydrofolate. 5,10-Methenyltetrahydrofolate + H2O <=> 10-Formyltetrahydrofolate + H+ (R01655, EC 3.5.4.9). Catalysed by methenyltetrahydrofolate cyclohydrolase: sS8_1022.
- 5,10-Methylenetetrahydrofolate => 5-Methyltetrahydrofolate. 5-Methyltetrahydrofolate + NAD+ <=> 5,10-Methylenetetrahydrofolate + NADH + H+ (R07168, EC 1.5.1.54). Catalysed by methylenetetrahydrofolate reductase (NADH): sS8_3782.
- (Z)-But-2-ene-1,2,3-tricarboxylate <=> (2S,3R)-3-Hydroxybutane-1,2,3-tricarboxylate. (2S,3R)-3-Hydroxybutane-1,2,3-tricarboxylate <=> (Z)-But-2-ene-1,2,3-tricarboxylate + H2O (R04425, EC 4.2.1.99). Catalysed by aconitate hydratase 2 / 2-methylisocitrate dehydratase: sS8_1027; aconitate hydratase A / 2-methylisocitrate dehydratase: sS8_5552.
- 2-Oxoglutarate => Succinyl-CoA. 2-Oxoglutarate + CoA + NAD+ <=> Succinyl-CoA + CO2 + NADH + H+ (R08549, EC 1.2.1.105). Catalysed by 2-oxoglutarate dehydrogenase E1 component: sS8_2619; dihydrolipoyl dehydrogenase: sS8_5310; 2-oxoglutarate dehydrogenase E2 component (dihydrolipoamide succinyltransferase): sS8_2620.
- alpha-D-Glucose 6-phosphate <=> beta-D-Fructose 6-phosphate (R02740, EC 5.3.1.9). Catalysed by glucose-6-phosphate isomerase: sS8_4014.
- L-Serine => Ammonia + Pyruvate. L-Serine <=> Pyruvate + Ammonia (R00220, EC 4.3.1.17, 4.3.1.19). Catalysed by L-serine dehydratase: sS8_0234; threonine dehydratase: sS8_3336.
- Formylmethanofuran => Formate. Formylmethanofuran + H2O <=> Formate + Methanofuran (R08060, EC 1.2.7.12). Catalysed by formylmethanofuran dehydrogenase subunit A: sS8_3399; formylmethanofuran dehydrogenase subunit B: sS8_3398; formylmethanofuran dehydrogenase subunit C: sS8_3402.
- Formate => CO2. Formate + NAD+ <=> H+ + CO2 + NADH (R00519, EC 1.17.1.9). Catalysed by formate dehydrogenase: sS8_3107; formate dehydrogenase major subunit: sS8_0314, sS8_2524; formate dehydrogenase subunit delta: sS8_0316; formate dehydrogenase subunit gamma: sS8_0312.
- 5,10-Methylenetetrahydromethanopterin => 5,10-Methenyltetrahydromethanopterin. 5,10-Methylenetetrahydromethanopterin + NADP+ <=> 5,10-Methenyltetrahydromethanopterin + NADPH (R08059, EC 1.5.1.-). Catalysed by methylene-tetrahydromethanopterin dehydrogenase: sS8_2328.
- D-Gluconic acid => 6-Phospho-D-gluconate. ATP + D-Gluconic acid <=> ADP + 6-Phospho-D-gluconate (R01737, EC 2.7.1.12). Catalysed by gluconokinase: sS8_3800.
- Links beta-D-Glucose and D-Glucono-1,5-lactone. beta-D-Glucose + NAD+ <=> D-Glucono-1,5-lactone + NADH + H+ (R01520, EC 1.1.1.47). Catalysed by glucose 1-dehydrogenase: sS8_3016.
- Links beta-D-Glucose and D-Glucono-1,5-lactone. beta-D-Glucose + NADP+ <=> D-Glucono-1,5-lactone + NADPH + H+ (R01521, EC 1.1.1.47). Catalysed by glucose 1-dehydrogenase: sS8_3016.

This pathway is Carbon metabolism - Methylocaldum marinum.
KEGG pathway mmai01200
Class: Pathway map

Carbon metabolism is the most basic aspect of life. This map presents an overall view of central carbon metabolism, where the number of carbons is shown for each compound denoted by a circle, excluding a cofactor (CoA, CoM, THF, or THMPT) that is replaced by an asterisk. The map contains carbon utilization pathways of glycolysis (map00010), pentose phosphate pathway (map00030), and citrate cycle (map00020), and six known carbon fixation pathways (map00710 and map00720) as well as some pathways of methane metabolism (map00680). The six carbon fixation pathways are: (1) reductive pentose phosphate cycle (Calvin cycle) in plants and cyanobacteria that perform oxygenic photosynthesis, (2) reductive citrate cycle in photosynthetic green sulfur bacteria and some chemolithoautotrophs, (3) 3-hydroxypropionate bi-cycle in photosynthetic green nonsulfur bacteria, two variants of 4-hydroxybutyrate pathways in Crenarchaeota called (4) hydroxypropionate-hydroxybutyrate cycle and (5) dicarboxylate-hydroxybutyrate cycle, and (6) reductive acetyl-CoA pathway in methanogenic bacteria.

Modules complete in this genome
- Cysteine biosynthesis, serine => cysteine (M00021)
- Formaldehyde assimilation, ribulose monophosphate pathway (M00345)
- Citrate cycle, first carbon oxidation, oxaloacetate => 2-oxoglutarate (M00010)
- Citrate cycle, second carbon oxidation, 2-oxoglutarate => oxaloacetate (M00011)
- Glycolysis, core module involving three-carbon compounds (M00002)
- Pentose phosphate pathway, oxidative phase, glucose-6P => ribulose-5P (M00006)
- Glycolysis (Embden-Meyerhof pathway), glucose => pyruvate (M00001)
- Pentose phosphate pathway, non-oxidative phase, fructose-6P => ribose-5P (M00007)
- Entner-Doudoroff pathway, glucose-6P => glyceraldehyde-3P + pyruvate (M00008)
- Citrate cycle (TCA cycle, Krebs cycle) (M00009)
- Glycine cleavage system (M00621)
- Pentose phosphate pathway, archaea, fructose-6P => ribose-5P (M00580)
- Methane oxidation, methanotroph, methane => formaldehyde (M00174)
- Pyruvate oxidation, pyruvate => acetyl-CoA (M00307)
